One subsystem of Pseudomonas_E_qingdaonensis_S5_bc5_testmultiplegenomes (TheMEMOLab/SalmonMicrobialGenomeAtlas_SMGA), a genome-scale metabolic model of an organism or community that the file does not name: 3 reactions and 3 genes.
The model file names no subsystems; reactions are grouped by the subsystem or pathway that their identifiers have in BiGG, VMH, KEGG or MetaCyc, so a group may be only a fragment of its pathway.

- S-Adenosyl-L-methionine + Uroporphyrinogen III <=> H+ + S-Adenosyl-L-homocysteine + pre1 in the cytosol. S adenosyl L methionine uroporphyrinogen III C methyltransferase (EC 2.1.1.107), encoded by Pseudomonas_E_qingdaonensis_S5_bc5__testmultiplegenomes.RAST.CDS.2797 or Pseudomonas_E_qingdaonensis_S5_bc5__testmultiplegenomes.RAST.CDS.2798.
- S-Adenosyl-L-methionine + pre1 <=> S-Adenosyl-L-homocysteine + Dihydrosirohydrochlorin in the cytosol. S adenosyl L methionine precorrin 1 C methyltransferase (EC 2.1.1.107), encoded by Pseudomonas_E_qingdaonensis_S5_bc5__testmultiplegenomes.RAST.CDS.2797 or Pseudomonas_E_qingdaonensis_S5_bc5__testmultiplegenomes.RAST.CDS.2798.
- O2 + Reduced FMN <=> H+ + D-Erythrose 4-phosphate + 5,6-Dimethylbenzimidazole + dialurate in the cytosol. R_rxn41287 (EC 1.13.11.79), encoded by Pseudomonas_E_qingdaonensis_S5_bc5__testmultiplegenomes.RAST.CDS.3590 or Pseudomonas_E_qingdaonensis_S5_bc5__testmultiplegenomes.RAST.CDS.3590.

Subsystem: adenosylcobalamin biosynthesis II (aerobic)